Organism: Bos taurus
Category: Metabolic

Summary:
A triglyceride (TG, triacylglycerol, TAG, or triacylglyceride) is an ester derived from glycerol and three fatty acids. Triglycerides are the main constituents of body fat in humans and other animals, as well as vegetable fat. They are also present in the blood to enable the bidirectional transference of adipose fat and blood glucose from the liver, and are a major component of human skin oils (Wikipedia). De novo biosynthesis of triglycerides is also known as the phosphatidic acid pathway, and it is mainly associated with the liver and adipose tissue. All membrane-localized enzymes are coloured dark green in the image. First, dihydroxyacetone phosphate (or glycerone phosphate) from glycolysis is used by the cytosolic enzyme glycerol-3-phosphate dehydrogenase [NAD(+)] to synthesize sn-glycerol 3-phosphate. Second, the mitochondrial outer membrane enzyme glycerol-3-phosphate acyltransferase esterifies an acyl-group to the sn-1 position of sn-glycerol 3-phosphate to form 1-acyl-sn-glycerol 3-phosphate (lysophosphatidic acid or LPA). The next three steps are localized to the endoplasmic reticulum membrane. The enzyme 1-acyl-sn-glycerol-3-phosphate acyltransferase converts LPA into phosphatidic acid (1,2-diacyl-sn-glycerol 3-phosphate) by esterifying an acyl-group to the sn-2 position of the glycerol backbone. Next, magnesium-dependent phosphatidate phosphatase catalyzes the conversion of phosphatidic acid into diacylglycerol. Last, the enzyme diacylglycerol O-acyltransferase synthesizes triacylglycerol from diacylglycerol and a fatty acyl-CoA.

Proteins:
Glycerol-3-phosphate dehydrogenase [NAD(+)], cytoplasmic (GPD1, Q5EA88); Dihydroxyacetone phosphate acyltransferase (GNPAT, A4IF87); Lipin 1 (LPIN1, E1BPE8); Diacylglycerol O-acyltransferase 1 (DGAT1, Q8MK44); 1-acyl-sn-glycerol-3-phosphate acyltransferase alpha (AGPAT1, Q95JH2)

Metabolites:
Coenzyme A; DG(18:4(6Z,9Z,12Z,15Z)/20:3(8Z,11Z,14Z)/0:0); Dihomo-gamma-Linolenoyl-CoA; Dihydroxyacetone phosphate; Docosadienoyl-CoA; Glycerol 3-phosphate; Hydrogen Ion; LPA(18:4(6Z,9Z,12Z,15Z)/0:0); NAD; NADH; PA(18:4(6Z,9Z,12Z,15Z)/20:3(8Z,11Z,14Z)); Phosphate; Stearidonoyl-CoA; TG(18:4(6Z,9Z,12Z,15Z)/20:3(8Z,11Z,14Z)/22:2(13Z,16Z)); Water

Steps:
1. NADH + Dihydroxyacetone phosphate + Hydrogen Ion => NAD + Glycerol 3-phosphate; enzyme: Glycerol-3-phosphate dehydrogenase [NAD(+)], cytoplasmic (GPD1)
2. Glycerol 3-phosphate + Stearidonoyl-CoA => Coenzyme A + LPA(18:4(6Z,9Z,12Z,15Z)/0:0); enzyme: Dihydroxyacetone phosphate acyltransferase (GNPAT)
3. Transport: LPA(18:4(6Z,9Z,12Z,15Z)/0:0) [Mitochondrial Outer Membrane] => LPA(18:4(6Z,9Z,12Z,15Z)/0:0) [Endoplasmic Reticulum Membrane]
4. Dihomo-gamma-Linolenoyl-CoA + LPA(18:4(6Z,9Z,12Z,15Z)/0:0) => Coenzyme A + PA(18:4(6Z,9Z,12Z,15Z)/20:3(8Z,11Z,14Z)); enzyme: 1-acyl-sn-glycerol-3-phosphate acyltransferase alpha (AGPAT1)
5. Water + PA(18:4(6Z,9Z,12Z,15Z)/20:3(8Z,11Z,14Z)) => DG(18:4(6Z,9Z,12Z,15Z)/20:3(8Z,11Z,14Z)/0:0) + Phosphate; enzyme: Lipin 1 (LPIN1)
6. DG(18:4(6Z,9Z,12Z,15Z)/20:3(8Z,11Z,14Z)/0:0) + Docosadienoyl-CoA => Coenzyme A + TG(18:4(6Z,9Z,12Z,15Z)/20:3(8Z,11Z,14Z)/22:2(13Z,16Z)); enzyme: Diacylglycerol O-acyltransferase 1 (DGAT1)

Linked pathways:
Glycolysis via Dihydroxyacetone phosphate

Pathway: De Novo Triacylglycerol Biosynthesis TG(18:4(6Z,9Z,12Z,15Z)/20:3(8Z,11Z,14Z)/22:2(13Z,16Z)) (SMP0076097, PW077113)